Cardiolipin Biosynthesis CL(20:5(5Z,8Z,11Z,14Z,17Z)/16:0/16:0/16:0) (SMP0682046)

Organism: Rattus norvegicus
Category: Metabolite Pathway / Metabolic
Propagated by homology from SMP0233648

Description:
Cardiolipin (CL) is an important component of the inner mitochondrial membrane where it constitutes about 20% of the total lipid composition. It is essential for the optimal function of numerous enzymes that are involved in mitochondrial energy metabolism (Wikipedia). Cardiolipin biosynthesis occurs mainly in the mitochondria, but there also exists an alternative synthesis route for CDP-diacylglycerol that takes place in the endoplasmic reticulum. This second route may supplement this pathway. All membrane-localized enzymes are coloured dark green in the image. First, dihydroxyacetone phosphate (or glycerone phosphate) from glycolysis is used by the cytosolic enzyme glycerol-3-phosphate dehydrogenase [NAD(+)] to synthesize sn-glycerol 3-phosphate. Second, the mitochondrial outer membrane enzyme glycerol-3-phosphate acyltransferase esterifies an acyl-group to the sn-1 position of sn-glycerol 3-phosphate to form 1-acyl-sn-glycerol 3-phosphate (lysophosphatidic acid or LPA). Third, the enzyme 1-acyl-sn-glycerol-3-phosphate acyltransferase converts LPA into phosphatidic acid (PA or 1,2-diacyl-sn-glycerol 3-phosphate) by esterifying an acyl-group to the sn-2 position of the glycerol backbone. PA is then transferred to the inner mitochondrial membrane to continue cardiolipin synthesis. Fourth, magnesium-dependent phosphatidate cytidylyltransferase catalyzes the conversion of PA into CDP-diacylglycerol. Fifth, CDP-diacylglycerol--glycerol-3-phosphate 3-phosphatidyltransferase synthesizes phosphatidylglycerophosphate (PGP). Sixth, phosphatidylglycerophosphatase and protein-tyrosine phosphatase dephosphorylates PGP to form phosphatidylglycerol (PG). Last, cardiolipin synthase catalyzes the synthesis of cardiolipin by transferring a phosphatidyl group from a second CDP-diacylglycerol to PG. It requires a divalent metal cation cofactor.

References:
PMID 15057822, PMID 22673903, PMID 15489334, PMID 15632090